# Selenocompound metabolism - Microbulbifer sp. SH-1
KEGG pathway micl00450
Organism: Microbulbifer sp. SH-1 (Prokaryotes > Bacteria > other Gammaproteobacteria > Microbulbifer)
Genes are placed on KEGG's reference pathway by orthology. The organism may not use every step.
Only part of this genome's gene assignments is listed here.
Class: Metabolism > Metabolism of other amino acids

Reactions
* Hydrogen selenide => Selenophosphoric acid. ATP + Hydrogen selenide + H2O <=> AMP + Selenophosphoric acid + Orthophosphate (R03595, EC 2.7.9.3). Catalysed by selenide, water dikinase: selD (GNX18_01065).
* Selenate => Adenylyl selenate. ATP + Selenate <=> Diphosphate + Adenylyl selenate (R04929, EC 2.7.7.4). Catalysed by sulfate adenylyltransferase: sat (GNX18_00260).
* Selenohomocysteine => L-Selenomethionine. Selenohomocysteine + 5-Methyltetrahydropteroyltri-L-glutamate <=> L-Selenomethionine + Tetrahydropteroyltri-L-glutamate (R09365, EC 2.1.1.13). Catalysed by 5-methyltetrahydrofolate--homocysteine methyltransferase: metH (GNX18_04200).
* L-Selenomethionine => Selenomethionyl-tRNA(Met). ATP + L-Selenomethionine + tRNA(Met) <=> AMP + Diphosphate + Selenomethionyl-tRNA(Met) (R04773, EC 6.1.1.10). Catalysed by methionyl-tRNA synthetase: metG (GNX18_18770).
* Selenite => Hydrogen selenide. Hydrogen selenide + 3 NADP+ + 3 H2O <=> Selenite + 3 NADPH + 5 H+ (R03596, EC 1.8.1.9). Catalysed by thioredoxin reductase (NADPH): trxB (GNX18_04945).
* Methylselenic acid => Methaneselenol. 2 NADPH + 2 H+ + Methylselenic acid <=> 2 NADP+ + 2 H2O + Methaneselenol (R09372, EC 1.8.1.9). Catalysed by thioredoxin reductase (NADPH): trxB.
